Benzoate degradation - Mannheimia haemolytica 89010807N lktA-
KEGG pathway mhay00362
Organism: Mannheimia haemolytica 89010807N lktA- (Prokaryotes > Bacteria > other Gammaproteobacteria > Mannheimia)
Projected from a reference pathway through KEGG orthologs, so not all of it need apply to this organism.
Class: Metabolism > Xenobiotics biodegradation and metabolism

[Reactions]
- Cyclohexane-1-carboxylate => trans-4-Hydroxycyclohexanecarboxylate. Cyclohexane-1-carboxylate + 2 Reduced ferredoxin + Oxygen + 2 H+ <=> trans-4-Hydroxycyclohexanecarboxylate + 2 Oxidized ferredoxin + H2O (R13327, EC 1.14.15.40). Catalysed by ferredoxin, 2Fe-2S: VK67_08885.
- Glutaconyl-1-CoA => Crotonoyl-CoA. Glutaconyl-1-CoA <=> Crotonoyl-CoA + CO2 (R03028, EC 1.3.8.6, 7.2.4.5). Catalysed by carboxybiotin decarboxylase: VK67_11430.
